AGORA2 Escherichia coli BCE007 MS 11: Ubiquinone and other terpenoid-quinone biosynthesis
Organism: Escherichia coli BCE007 MS 11
28 reactions and 18 genes.

1. oxidoreductase, EC 1.14.13.-
   2-Octaprenyl-3-methyl-6-methoxy-1,4-benzoquinone + Nicotinamide adenine dinucleotide phosphate - reduced + O2 → Water + Nicotinamide adenine dinucleotide phosphate + 2-Octaprenyl-3-methyl-5-hydroxy-6-methoxy-1,4-benzoquinone  (cytosol)
   Genes: 1116113.3.907_16.peg
   MetaNetX MNXR60025

2. 3-demethylubiquinone-9 3-o-methyltransferase, EC 2.1.1.64
   S-Adenosyl-L-methionine + 2-Octaprenyl-3-methyl-5-hydroxy-6-methoxy-1,4-benzoquinone ⇌ S-Adenosyl-L-homocysteine + Ubiquinone-8  (cytosol)
   Genes: 1116113.3.2552_11.peg or 1116113.3.2552_11.peg
   MetaNetX MNXR85363

3. S-adenosylmethione,2-demthylmenaquinone methyltransferase (menaquinone 7)
   S-Adenosyl-L-homocysteine + Menaquinol 7 + Nicotinamide adenine dinucleotide phosphate → 2-Demethylmenaquinone 7 + S-Adenosyl-L-methionine + Nicotinamide adenine dinucleotide phosphate - reduced  (cytosol)
   MetaNetX MNXR93929

4. 1,4-dihydroxy-2-naphthoate polyprenyltransferase, EC 2.5.1.74
   2-Demethylmenaquinone 7 + Carbon dioxide + Nicotinamide adenine dinucleotide - reduced + Diphosphate → 1,4-Dihydroxy-2-naphthoate + all-trans-Heptaprenyl diphosphate + Nicotinamide adenine dinucleotide  (cytosol)
   MetaNetX MNXR79883

5. 1,4-dihydroxy-2-naphthoate octaprenyltransferase
   1,4-Dihydroxy-2-naphthoate + all-trans-Octaprenyl diphosphate → 2-Demethylmenaquinone 8 + Carbon dioxide + proton + Diphosphate  (cytosol)
   Genes: 1116113.3.4489.peg

6. S-adenosylmethione:2-demthylmenaquinone methyltransferase (menaquinone 8)
   2-Demethylmenaquinone 8 + S-Adenosyl-L-methionine ⇌ S-Adenosyl-L-homocysteine + proton + Menaquinone 8  (cytosol)
   Genes: 1116113.3.4386.peg
   MetaNetX MNXR68360

7. 1,4-dihydroxy-2-naphthoate octaprenyltransferase, EC 2.5.1.74
   1,4-Dihydroxy-2-naphthoate + proton + all-trans-Octaprenyl diphosphate → 2-Demethylmenaquinol 8 + Carbon dioxide + Diphosphate  (cytosol)
   MetaNetX MNXR55224

8. S-adenosylmethione:2-demthylmenaquinole methyltransferase (menaquinone 8), EC 2.1.1.163
   2-Demethylmenaquinol 8 + S-Adenosyl-L-methionine → S-Adenosyl-L-homocysteine + proton + Menaquinol 8  (cytosol)
   MetaNetX MNXR710

9. 3-Dimethylubiquinonol 3-methyltransferase, EC 2.1.1.64
   2-Octaprenyl-3-methyl-5-hydroxy-6-methoxy-1,4-benzoquinol + S-Adenosyl-L-methionine → S-Adenosyl-L-homocysteine + proton + Ubiquinol-8  (cytosol)
   MetaNetX MNXR1632

10. 2-octaprenyl-6-hydroxyphenol methylase, EC 2.1.1.222, 2.1.1.64
   2-Octaprenyl-6-hydroxyphenol + S-Adenosyl-L-methionine → 2-Octaprenyl-6-methoxyphenol + S-Adenosyl-L-homocysteine + proton  (cytosol)
   Genes: 1116113.3.2552_11.peg or 1116113.3.2552_11.peg
   MetaNetX MNXR3953

11. 2-octaprenyl-6-methoxyphenol hydroxylase, EC 1.14.13.-
   2-Octaprenyl-6-methoxyphenol + O2 → 2-Octaprenyl-6-methoxy-1,4-benzoquinone + Water  (cytosol)
   Genes: 1116113.3.3270.peg
   MetaNetX MNXR80794

12. 2-octaprenyl-6-methoxyphenol hydroxylase (anaerobic), EC 1.14.13.-
   2-Octaprenyl-6-methoxyphenol + 2 ATP + 3 Water + Nicotinamide adenine dinucleotide → 2-Octaprenyl-6-methoxy-1,4-benzoquinol + 2 ADP + 3 proton + Nicotinamide adenine dinucleotide - reduced + 2 hydrogenphosphate  (cytosol)

13. 2-Octaprenyl-6-methoxy-benzoquinol methylase, EC 2.1.1.201
   2-Octaprenyl-6-methoxy-1,4-benzoquinol + S-Adenosyl-L-methionine → 2-Octaprenyl-3-methyl-6-methoxy- 1,4-benzoquinol + S-Adenosyl-L-homocysteine + proton  (cytosol)
   MetaNetX MNXR69584

14. 2-Octaprenyl-3-methyl-6-methoxy-1,4-benzoquinol hydroxylase (anaerobic), EC 1.14.13.-
   2-Octaprenyl-3-methyl-6-methoxy- 1,4-benzoquinol + 2 ATP + 3 Water + Nicotinamide adenine dinucleotide → 2-Octaprenyl-3-methyl-5-hydroxy-6-methoxy-1,4-benzoquinol + 2 ADP + 3 proton + Nicotinamide adenine dinucleotide - reduced + 2 hydrogenphosphate  (cytosol)
   MetaNetX MNXR69587

15. Chorismate pyruvate lyase, EC 4.1.3.40
   chorismate → 4-hydroxybenzoate + Pyruvate  (cytosol)
   Genes: 1116113.3.4600_1.peg
   MetaNetX MNXR1161

16. Hydroxybenzoate octaprenyltransferase, EC 2.5.1.39
   4-hydroxybenzoate + all-trans-Octaprenyl diphosphate → 3-Octaprenyl-4-hydroxybenzoate + Diphosphate  (cytosol)
   Genes: 1116113.3.4601_4.peg
   MetaNetX MNXR55621

17. Octaprenyl-hydroxybenzoate decarboxylase, EC 4.1.1.-
   3-Octaprenyl-4-hydroxybenzoate + proton → 2-Octaprenylphenol + Carbon dioxide  (cytosol)
   Genes: 1116113.3.4394_6.peg
   MetaNetX MNXR3978

18. R04987, EC 1.14.13.-
   2-Octaprenylphenol + proton + Nicotinamide adenine dinucleotide phosphate - reduced + O2 → 2-Octaprenyl-6-hydroxyphenol + Water + Nicotinamide adenine dinucleotide phosphate  (cytosol)
   Genes: 1116113.3.3269.peg
   MetaNetX MNXR15867

19. 2-Octaprenylphenol hydroxylase (anaerobic)
   2-Octaprenylphenol + 2 ATP + 3 Water + Nicotinamide adenine dinucleotide → 2-Octaprenyl-6-hydroxyphenol + 2 ADP + 3 proton + Nicotinamide adenine dinucleotide - reduced + 2 hydrogenphosphate  (cytosol)
   MetaNetX MNXR3981

20. 2 succinyl 6 hydroxy 2 4 cyclohexadiene 1 carboxylate synthase, EC 4.2.99.20, 2.2.1.9
   2-Oxoglutarate + proton + Isochorismate ⇌ 2-Succinyl-6-hydroxy-2,4-cyclohexadiene-1-carboxylate + Carbon dioxide + Pyruvate  (cytosol)
   MetaNetX MNXR27537

21. O-succinylbenzoate-CoA synthase, EC 4.2.1.-
   2-Succinyl-6-hydroxy-2,4-cyclohexadiene-1-carboxylate → Water + o-Succinylbenzoate  (cytosol)
   Genes: 1116113.3.2585.peg
   MetaNetX MNXR4945

22. o-succinylbenzoate-CoA ligase, EC 6.2.1.26
   ATP + Coenzyme A + o-Succinylbenzoate → AMP + Diphosphate + O-Succinylbenzoyl-CoA  (cytosol)
   Genes: 1116113.3.2584.peg
   MetaNetX MNXR4944

23. 1,4-dihydroxy-2-naphthoyl-CoA synthase
   proton + O-Succinylbenzoyl-CoA → 1,4-Dihydroxy-2-naphthoyl-CoA + Water  (cytosol)
   Genes: ECBCE007MS11_RS12895

24. 1,4-dihydroxy-2-naphthoyl-CoA hydrolase
   1,4-Dihydroxy-2-naphthoyl-CoA + Water → Coenzyme A + 1,4-Dihydroxy-2-naphthoate + proton  (cytosol)
   Genes: 1116113.3.1939.peg

25. naphthoate synthase, EC 4.1.3.36
   O-Succinylbenzoyl-CoA → Coenzyme A + 1,4-Dihydroxy-2-naphthoate  (cytosol)
   Genes: 1116113.3.2586.peg
   MetaNetX MNXR3857

26. isochorismate synthase, EC 5.4.99.6
   chorismate ⇌ Isochorismate  (cytosol)
   Genes: 1116113.3.833.peg or 1116113.3.2589.peg
   MetaNetX MNXR3070

27. 2-succinyl-5-enolpyruvyl-6-hydroxy-3-cyclohexene-1-carboxylic-acid synthase, EC 2.2.1.9
   2-Oxoglutarate + proton + Isochorismate → 2-Succinyl-5-enolpyruvyl-6-hydroxy-3-cyclohexene-1-carboxylate + Carbon dioxide  (cytosol)
   Genes: 1116113.3.2588.peg
   MetaNetX MNXR57284

28. 2-succinyl-6-hydroxy-2,4-cyclohexadiene-1-carboxylate synthase, EC 4.2.99.20
   2-Succinyl-5-enolpyruvyl-6-hydroxy-3-cyclohexene-1-carboxylate → 2-Succinyl-6-hydroxy-2,4-cyclohexadiene-1-carboxylate + Pyruvate  (cytosol)
   Genes: 1116113.3.2587.peg
   MetaNetX MNXR57288